Inositol phosphate metabolism in Prochlorococcus marinus (strain NATL1A)
Subsystem of Path2Models BMID000000141506, a genome-scale metabolic model of Prochlorococcus marinus (strain NATL1A). It holds 4 reactions and 3 genes.
The model assigns no subsystems; reactions are grouped by the KEGG pathway of their KEGG reaction, so a group may be only a fragment of its pathway. Arrows are two-way because the pipeline did not curate directions.

- glycerone phosphate <=> D-glyceraldehyde 3-phosphate in the intracellular. D-glyceraldehyde-3-phosphate aldose-ketose-isomerase (EC 5.3.1.1), encoded by NATL1_10641.
- H2O + 1D-myo-inositol 3-phosphate(2-) <=> myo-inositol + phosphate in the intracellular. 1D-myo-Inositol 3-phosphate phosphohydrolase (EC 3.1.3.25), encoded by NATL1_01661 or NATL1_09811.
- H2O + 1D-myo-inositol 4-phosphate(2-) <=> myo-inositol + phosphate in the intracellular. 1D-myo-Inositol 4-phosphate phosphohydrolase (EC 3.1.3.25), encoded by NATL1_01661 or NATL1_09811.
- H2O + 1D-myo-inositol 1-phosphate(2-) <=> myo-inositol + phosphate in the intracellular. 1D-myo-Inositol 1-phosphate phosphohydrolase (EC 3.1.3.25), encoded by NATL1_01661 or NATL1_09811.

Genes: NATL1_10641, NATL1_01661, NATL1_09811